# Metabolic pathways - Cutibacterium acnes hdn-1 (part 5 of 6)
KEGG pathway pacn01100
Organism: Cutibacterium acnes hdn-1 (Prokaryotes > Bacteria > Actinomycetota > Cutibacterium)
The steps and any description are KEGG's general ones. This genome's genes are matched to them by orthology.
Only part of this genome's gene assignments is listed here.

Further reactions
2-Methylpropanoyl-CoA <=> [Dihydrolipoyllysine-residue (2-methylpropanoyl)transferase] S-(2-methylpropanoyl)dihydrolipoyllysine. 2-Methylpropanoyl-CoA + Enzyme N6-(dihydrolipoyl)lysine <=> CoA + [Dihydrolipoyllysine-residue (2-methylpropanoyl)transferase] S-(2-methylpropanoyl)dihydrolipoyllysine (R02662, EC 2.3.1.168). Catalysed by 2-oxoisovalerate dehydrogenase E2 component (dihydrolipoyl transacylase): TIA1EST1_10240.
Maleylpyruvate <=> 3-Fumarylpyruvate (R03868, EC 5.2.1.4). Catalysed by maleylpyruvate isomerase: TIA1EST1_04030.
Itaconate <=> Itaconyl-CoA. ATP + Itaconate + CoA <=> ADP + Orthophosphate + Itaconyl-CoA (R02404, EC 6.2.1.5). Catalysed by succinyl-CoA synthetase alpha subunit: TIA1EST1_08660; succinyl-CoA synthetase beta subunit: TIA1EST1_08665.
2-Deoxy-5-keto-D-gluconic acid 6-phosphate <=> 2-Deoxy-5-keto-D-gluconic acid. 2-Deoxy-5-keto-D-gluconic acid + ATP <=> 2-Deoxy-5-keto-D-gluconic acid 6-phosphate + ADP (R05661, EC 2.7.1.92). Catalysed by 5-dehydro-2-deoxygluconokinase: TIA1EST1_02260.
D-Fructose 6-phosphate <=> D-Fructose 1,6-bisphosphate. Diphosphate + D-Fructose 6-phosphate <=> Orthophosphate + D-Fructose 1,6-bisphosphate (R00764, EC 2.7.1.90). Catalysed by diphosphate-dependent phosphofructokinase: TIA1EST1_05375; ATP-dependent phosphofructokinase / diphosphate-dependent phosphofructokinase: TIA1EST1_00460.
D-Ribulose 5-phosphate <=> D-Ribulose. ATP + D-Ribulose <=> ADP + D-Ribulose 5-phosphate (R01526, EC 2.7.1.16). Catalysed by L-ribulokinase: TIA1EST1_11425.
GTP <=> Guanosine 3'-diphosphate 5'-triphosphate. ATP + GTP <=> AMP + Guanosine 3'-diphosphate 5'-triphosphate (R00429, EC 2.7.6.5). Catalysed by GTP diphosphokinase / guanosine-3',5'-bis(diphosphate) 3'-diphosphatase: TIA1EST1_05750.
Guanosine 3'-diphosphate 5'-triphosphate <=> Guanosine 3',5'-bis(diphosphate). Guanosine 3'-diphosphate 5'-triphosphate + H2O <=> Guanosine 3',5'-bis(diphosphate) + Orthophosphate (R03409, EC 3.6.1.11, 3.6.1.40). Catalysed by exopolyphosphatase / guanosine-5'-triphosphate,3'-diphosphate pyrophosphatase: TIA1EST1_02760.
Guanosine 3',5'-bis(diphosphate) <=> GDP. Guanosine 3',5'-bis(diphosphate) + H2O <=> GDP + Diphosphate (R00336, EC 3.1.7.2). Catalysed by GTP diphosphokinase / guanosine-3',5'-bis(diphosphate) 3'-diphosphatase: TIA1EST1_05750.
GDP <=> GTP. GTP + Pyruvate <=> GDP + Phosphoenolpyruvate (R00430, EC 2.7.1.40). Catalysed by pyruvate kinase: TIA1EST1_03885.
Guanosine <=> Guanine. Guanosine + H2O <=> Guanine + D-Ribose (R01677, EC 3.2.2.1). Catalysed by purine nucleosidase: TIA1EST1_10165.
Guanine <=> GMP. GMP + Diphosphate <=> Guanine + 5-Phospho-alpha-D-ribose 1-diphosphate (R01229, EC 2.4.2.8). Catalysed by hypoxanthine phosphoribosyltransferase: TIA1EST1_01325.
Xanthosine <=> Xanthine. Xanthosine + H2O <=> Xanthine + D-Ribose (R02143, EC 3.2.2.1). Catalysed by purine nucleosidase: TIA1EST1_10165.
Xanthine <=> Xanthosine 5'-phosphate. Xanthosine 5'-phosphate + Diphosphate <=> Xanthine + 5-Phospho-alpha-D-ribose 1-diphosphate (R02142, EC 2.4.2.8). Catalysed by hypoxanthine phosphoribosyltransferase: TIA1EST1_01325.
Xanthosine 5'-phosphate <=> Xanthosine. Xanthosine 5'-phosphate + H2O <=> Xanthosine + Orthophosphate (R02719, EC 3.1.3.5). Catalysed by 5'-nucleotidase: TIA1EST1_09635.
Xanthosine <=> Xanthine. Xanthosine + Orthophosphate <=> Xanthine + alpha-D-Ribose 1-phosphate (R02297, EC 2.4.2.1). Catalysed by purine-nucleoside phosphorylase: TIA1EST1_08500.
dGTP <=> dGMP. dGTP + H2O <=> dGMP + Diphosphate (R01855, EC 3.6.1.-). Catalysed by XTP/dITP diphosphohydrolase: TIA1EST1_08250.
dGTP <=> Deoxyguanosine. dGTP + H2O <=> Deoxyguanosine + Triphosphate (R01856, EC 3.1.5.1). Catalysed by dGTPase: TIA1EST1_04690.
Deoxyguanosine <=> dGMP. dGMP + H2O <=> Deoxyguanosine + Orthophosphate (R01968, EC 3.1.3.5). Catalysed by 5'-nucleotidase: TIA1EST1_09635.
Deoxyguanosine <=> Guanine. Deoxyguanosine + Orthophosphate <=> Guanine + 2-Deoxy-D-ribose 1-phosphate (R01969, EC 2.4.2.1). Catalysed by purine-nucleoside phosphorylase: TIA1EST1_08500.
GTP <=> dGTP. GTP + Formate <=> dGTP + CO2 + H2O (R11633, EC 1.1.98.6). Catalysed by ribonucleoside-triphosphate reductase (formate): TIA1EST1_10470.
Dihydrofolate <=> Folate. Dihydrofolate + NAD+ <=> Folate + NADH + H+ (R02235, EC 1.5.1.3). Catalysed by dihydrofolate reductase: TIA1EST1_08240.
Folate <=> Tetrahydrofolate. Tetrahydrofolate + 2 NAD+ <=> Folate + 2 NADH + 2 H+ (R00937, EC 1.5.1.3). Catalysed by dihydrofolate reductase: TIA1EST1_08240.
Tetrahydrofolate <=> 10-Formyltetrahydrofolate. 10-Formyltetrahydrofolate + H2O <=> Formate + Tetrahydrofolate (R00944, EC 3.5.1.10). Catalysed by formyltetrahydrofolate deformylase: purU (TIA1EST1_08585).
Folinic acid <=> 5,10-Methenyltetrahydrofolate. ATP + Folinic acid + H+ <=> ADP + Orthophosphate + 5,10-Methenyltetrahydrofolate (R02301, EC 6.3.3.2). Catalysed by 5-formyltetrahydrofolate cyclo-ligase: TIA1EST1_02465.
Tetrahydrofolate <=> 10-Formyltetrahydrofolate. L-Methionyl-tRNA + 10-Formyltetrahydrofolate <=> Tetrahydrofolate + N-Formylmethionyl-tRNA (R03940, EC 2.1.2.9). Catalysed by methionyl-tRNA formyltransferase: TIA1EST1_05900.
Tetrahydrofolate <=> 5,10-Methenyltetrahydrofolate. 5'-Phosphoribosylglycinamide + 5,10-Methenyltetrahydrofolate + H2O <=> 5'-Phosphoribosyl-N-formylglycinamide + Tetrahydrofolate (R04326, EC 2.1.2.2). Catalysed by phosphoribosylglycinamide formyltransferase 1: TIA1EST1_08630.
Folate <=> Tetrahydrofolate. Tetrahydrofolate + 2 NADP+ <=> Folate + 2 NADPH + 2 H+ (R00940, EC 1.5.1.3). Catalysed by dihydrofolate reductase: TIA1EST1_08240.
Dihydrofolate <=> Folate. Dihydrofolate + NADP+ <=> Folate + NADPH + H+ (R02236, EC 1.5.1.3). Catalysed by dihydrofolate reductase: TIA1EST1_08240.
Adenylyl sulfate <=> P1,P4-Bis(5'-adenosyl)tetraphosphate. Adenylyl sulfate + ATP <=> Sulfate + P1,P4-Bis(5'-adenosyl)tetraphosphate (R01618, EC 2.7.7.53). Catalysed by ATP adenylyltransferase: TIA1EST1_05310.
Adenosine <=> Adenine. Adenosine + H2O <=> Adenine + D-Ribose (R01245, EC 3.2.2.1). Catalysed by purine nucleosidase: TIA1EST1_10165.
Adenosine <=> Adenine. Adenosine + Orthophosphate <=> Adenine + alpha-D-Ribose 1-phosphate (R01561, EC 2.4.2.1). Catalysed by purine-nucleoside phosphorylase: TIA1EST1_08500; purine-nucleoside/S-methyl-5'-thioadenosine phosphorylase / adenosine deaminase: TIA1EST1_03850.
AMP <=> Adenine. AMP + Diphosphate <=> Adenine + 5-Phospho-alpha-D-ribose 1-diphosphate (R00190, EC 2.4.2.7). Catalysed by adenine phosphoribosyltransferase: TIA1EST1_05740.
P1,P4-Bis(5'-adenosyl)tetraphosphate <=> ADP. ADP + ATP <=> Orthophosphate + P1,P4-Bis(5'-adenosyl)tetraphosphate (R00126, EC 2.7.7.53). Catalysed by ATP adenylyltransferase: TIA1EST1_05310.
dATP <=> dADP. dATP + Pyruvate <=> dADP + Phosphoenolpyruvate (R01138, EC 2.7.1.40). Catalysed by pyruvate kinase: TIA1EST1_03885.
dADP <=> dAMP. ATP + dAMP <=> ADP + dADP (R01547, EC 2.7.4.3). Catalysed by adenylate kinase: TIA1EST1_09020.
dAMP <=> Deoxyadenosine. dAMP + H2O <=> Deoxyadenosine + Orthophosphate (R02088, EC 3.1.3.5). Catalysed by 5'-nucleotidase: TIA1EST1_09635.
Deoxyadenosine <=> Deoxyinosine. Deoxyadenosine + H2O <=> Deoxyinosine + Ammonia (R02556, EC 3.5.4.4). Catalysed by adenosine deaminase: TIA1EST1_11210.
Deoxyadenosine <=> Adenine. Deoxyadenosine + Orthophosphate <=> Adenine + 2-Deoxy-D-ribose 1-phosphate (R02557, EC 2.4.2.1). Catalysed by purine-nucleoside phosphorylase: TIA1EST1_08500.
ATP <=> dATP. ATP + Formate <=> dATP + CO2 + H2O (R11634, EC 1.1.98.6). Catalysed by ribonucleoside-triphosphate reductase (formate): TIA1EST1_10470.
Dimethyl sulfide <=> Dimethyl sulfoxide. Dimethyl sulfide + Menaquinone + H2O <=> Dimethyl sulfoxide + Menaquinol (R09501, EC 1.8.5.3). Catalysed by anaerobic dimethyl sulfoxide reductase subunit A: TIA1EST1_02590; anaerobic dimethyl sulfoxide reductase subunit B: TIA1EST1_02585.
Cob(I)yrinate a,c diamide <=> Adenosyl cobyrinate a,c diamide. Cob(I)yrinate a,c diamide + ATP <=> Adenosyl cobyrinate a,c diamide + Triphosphate (R05220, EC 2.5.1.17). Catalysed by cob(I)alamin adenosyltransferase: TIA1EST1_06115; cob(I)alamin adenosyltransferase: TIA1EST1_02155.
1-(5'-Phosphoribosyl)-5-amino-4-imidazolecarboxamide <=> 5-Amino-4-imidazolecarboxyamide. 1-(5'-Phosphoribosyl)-5-amino-4-imidazolecarboxamide + Diphosphate <=> 5-Amino-4-imidazolecarboxyamide + 5-Phospho-alpha-D-ribose 1-diphosphate (R04378, EC 2.4.2.7). Catalysed by adenine phosphoribosyltransferase: TIA1EST1_05740.
Inosine <=> Hypoxanthine. Inosine + H2O <=> Hypoxanthine + D-Ribose (R01770, EC 3.2.2.1). Catalysed by purine nucleosidase: TIA1EST1_10165.
Hypoxanthine <=> Deoxyinosine. Deoxyinosine + Orthophosphate <=> Hypoxanthine + 2-Deoxy-D-ribose 1-phosphate (R02748, EC 2.4.2.1). Catalysed by purine-nucleoside phosphorylase: TIA1EST1_08500.
IMP <=> Hypoxanthine. IMP + Diphosphate <=> Hypoxanthine + 5-Phospho-alpha-D-ribose 1-diphosphate (R01132, EC 2.4.2.8). Catalysed by hypoxanthine phosphoribosyltransferase: TIA1EST1_01325.
IMP <=> GMP. IMP + Ammonia + NADP+ <=> GMP + NADPH + H+ (R01134, EC 1.7.1.7). Catalysed by GMP reductase: TIA1EST1_03575.
Dimethylallyl diphosphate <=> tRNA containing 6-isopentenyladenosine. Dimethylallyl diphosphate + tRNA adenine <=> Diphosphate + tRNA containing 6-isopentenyladenosine (R01122, EC 2.5.1.75). Catalysed by tRNA dimethylallyltransferase: TIA1EST1_05005.
3-Methyl-2-oxobutanoic acid <=> [Dihydrolipoyllysine-residue (2-methylpropanoyl)transferase] S-(2-methylpropanoyl)dihydrolipoyllysine. 3-Methyl-2-oxobutanoic acid + Enzyme N6-(lipoyl)lysine <=> [Dihydrolipoyllysine-residue (2-methylpropanoyl)transferase] S-(2-methylpropanoyl)dihydrolipoyllysine + CO2 (R01701, EC 1.2.4.4). Catalysed by 2-oxoisovalerate dehydrogenase E1 component subunit alpha: TIA1EST1_10250; 2-oxoisovalerate dehydrogenase E1 component subunit beta: TIA1EST1_10245.
2-Oxobutanoate <=> 2-(alpha-Hydroxypropyl)thiamine diphosphate. 2-Oxobutanoate + Thiamin diphosphate <=> 2-(alpha-Hydroxypropyl)thiamine diphosphate + CO2 (R10996, EC 1.2.4.4). Catalysed by 2-oxoisovalerate dehydrogenase E1 component subunit alpha: TIA1EST1_10250; 2-oxoisovalerate dehydrogenase E1 component subunit beta: TIA1EST1_10245.
2-(alpha-Hydroxypropyl)thiamine diphosphate <=> Enzyme N6-(S-propyldihydrolipoyl)lysine. 2-(alpha-Hydroxypropyl)thiamine diphosphate + Enzyme N6-(lipoyl)lysine <=> Enzyme N6-(S-propyldihydrolipoyl)lysine + Thiamin diphosphate (R10997, EC 1.2.4.4). Catalysed by 2-oxoisovalerate dehydrogenase E1 component subunit alpha: TIA1EST1_10250; 2-oxoisovalerate dehydrogenase E1 component subunit beta: TIA1EST1_10245.
(S)-3-Methyl-2-oxopentanoic acid <=> [Dihydrolipoyllysine-residue (2-methylpropanoyl)transferase] S-(2-methylbutanoyl)dihydrolipoyllysine. (S)-3-Methyl-2-oxopentanoic acid + Enzyme N6-(lipoyl)lysine <=> [Dihydrolipoyllysine-residue (2-methylpropanoyl)transferase] S-(2-methylbutanoyl)dihydrolipoyllysine + CO2 (R04225, EC 1.2.4.4). Catalysed by 2-oxoisovalerate dehydrogenase E1 component subunit alpha: TIA1EST1_10250; 2-oxoisovalerate dehydrogenase E1 component subunit beta: TIA1EST1_10245.
(S)-2-Methylbutanoyl-CoA <=> [Dihydrolipoyllysine-residue (2-methylpropanoyl)transferase] S-(2-methylbutanoyl)dihydrolipoyllysine. (S)-2-Methylbutanoyl-CoA + Enzyme N6-(dihydrolipoyl)lysine <=> CoA + [Dihydrolipoyllysine-residue (2-methylpropanoyl)transferase] S-(2-methylbutanoyl)dihydrolipoyllysine (R03174, EC 2.3.1.168). Catalysed by 2-oxoisovalerate dehydrogenase E2 component (dihydrolipoyl transacylase): TIA1EST1_10240.
D-Fructose 1-phosphate <=> Glycerone phosphate. D-Fructose 1-phosphate <=> Glycerone phosphate + D-Glyceraldehyde (R02568, EC 4.1.2.13). Catalysed by fructose-bisphosphate aldolase, class I: TIA1EST1_09985; fructose-bisphosphate aldolase, class II: TIA1EST1_09925.
D-Fructose <=> D-Fructose 1-phosphate. Protein N(pi)-phospho-L-histidine + D-Fructose <=> Protein histidine + D-Fructose 1-phosphate (R03232, EC 2.7.1.202). Catalysed by fructose PTS system EIIA component: TIA1EST1_11005; fructose PTS system EIIBC or EIIC component: TIA1EST1_00720.
alpha-D-Glucose <=> beta-D-Glucose (R01602, EC 5.1.3.3). Catalysed by aldose 1-epimerase: TIA1EST1_04985.
beta-D-Glucose <=> beta-D-Glucose 6-phosphate. ATP + beta-D-Glucose <=> ADP + beta-D-Glucose 6-phosphate (R01600, EC 2.7.1.2). Catalysed by glucokinase: TIA1EST1_03655.
beta-D-Glucose <=> beta-D-Glucose 6-phosphate. Polyphosphate + beta-D-Glucose <=> Polyphosphate + beta-D-Glucose 6-phosphate (R02187, EC 2.7.1.63). Catalysed by polyphosphate glucokinase: TIA1EST1_10390.
alpha-D-Glucose 6-phosphate <=> alpha-D-Glucose. Protein N(pi)-phospho-L-histidine + D-Glucose <=> Protein histidine + alpha-D-Glucose 6-phosphate (R02738, EC 2.7.1.199). Catalysed by sugar PTS system EIIA component: TIA1EST1_01485, TIA1EST1_03415; glucose PTS system EIICB or EIICBA component: TIA1EST1_01490.
CMP <=> Cytidine. CMP + H2O <=> Cytidine + Orthophosphate (R00511, EC 3.1.3.5). Catalysed by 5'-nucleotidase: TIA1EST1_09635.
Cytidine <=> Uridine. Cytidine + H2O <=> Uridine + Ammonia (R01878, EC 3.5.4.5). Catalysed by cytidine deaminase: TIA1EST1_08540.
CMP <=> Cytidine. ATP + Cytidine <=> ADP + CMP (R00513, EC 2.7.1.48). Catalysed by uridine kinase: TIA1EST1_08515.
CMP <=> Cytidine. UTP + Cytidine <=> UDP + CMP (R00516). Catalysed by uridine kinase: TIA1EST1_08515.
CMP <=> Cytidine. GTP + Cytidine <=> GDP + CMP (R00517, EC 2.7.1.48). Catalysed by uridine kinase: TIA1EST1_08515.
CMP <=> Cytidine. dATP + Cytidine <=> dADP + CMP (R01548). Catalysed by uridine kinase: TIA1EST1_08515.
CMP <=> Cytidine. dGTP + Cytidine <=> dGDP + CMP (R02091). Catalysed by uridine kinase: TIA1EST1_08515.
CMP <=> Cytidine. dCTP + Cytidine <=> dCDP + CMP (R02371). Catalysed by uridine kinase: TIA1EST1_08515.
CMP <=> Cytidine. dUTP + Cytidine <=> dUDP + CMP (R02372). Catalysed by uridine kinase: TIA1EST1_08515.
CDP <=> CMP. ATP + CMP <=> ADP + CDP (R00512, EC 2.7.4.25). Catalysed by CMP/dCMP kinase: TIA1EST1_05970.
dUDP <=> dUMP. ATP + dUMP <=> ADP + dUDP (R02098, EC 2.7.4.9). Catalysed by dTMP kinase: TIA1EST1_01245.
dUMP <=> dCMP. dCMP + H2O <=> dUMP + Ammonia (R01663, EC 3.5.4.12). Catalysed by dCMP deaminase: TIA1EST1_09615.
dUTP <=> UTP. UTP + Formate <=> dUTP + CO2 + H2O (R11635, EC 1.1.98.6). Catalysed by ribonucleoside-triphosphate reductase (formate): TIA1EST1_10470.
CTP <=> dCTP. CTP + Formate <=> dCTP + CO2 + H2O (R11636, EC 1.1.98.6). Catalysed by ribonucleoside-triphosphate reductase (formate): TIA1EST1_10470.
5-Aminopentanoate <=> D-Proline (R02825, EC 1.4.1.12). Catalysed by 2,4-diaminopentanoate dehydrogenase: TIA1EST1_11230.
(2R,5S)-2,5-Diaminohexanoate <=> 2-Amino-5-oxohexanoate. (2R,5S)-2,5-Diaminohexanoate + H2O + NAD+ <=> 2-Amino-5-oxohexanoate + Ammonia + NADH + H+ (R04687, EC 1.4.1.12). Catalysed by 2,4-diaminopentanoate dehydrogenase: TIA1EST1_11230.
(2R,5S)-2,5-Diaminohexanoate <=> 2-Amino-5-oxohexanoate. (2R,5S)-2,5-Diaminohexanoate + H2O + NADP+ <=> 2-Amino-5-oxohexanoate + Ammonia + NADPH + H+ (R04688, EC 1.4.1.12). Catalysed by 2,4-diaminopentanoate dehydrogenase: TIA1EST1_11230.
L-Serine <=> Dehydroalanine. L-Serine <=> Dehydroalanine + H2O (R00590, EC 4.3.1.17). Catalysed by L-serine dehydratase: TIA1EST1_01960.
L-Serine <=> 5,10-Methylenetetrahydromethanopterin. L-Serine + 5,6,7,8-Tetrahydromethanopterin <=> 5,10-Methylenetetrahydromethanopterin + Glycine + H2O (R09099, EC 2.1.2.1). Catalysed by glycine hydroxymethyltransferase: TIA1EST1_01850.
Chitobiose <=> N-Acetyl-D-glucosamine. Chitobiose + H2O <=> 2 N-Acetyl-D-glucosamine (R00022, EC 3.2.1.52). Catalysed by beta-N-acetylhexosaminidase: TIA1EST1_08080, TIA1EST1_10620; hexosaminidase: TIA1EST1_00320.
Uroporphyrinogen I <=> Coproporphyrinogen I. Uroporphyrinogen I <=> Coproporphyrinogen I + 4 CO2 (R04972, EC 4.1.1.37). Catalysed by uroporphyrinogen decarboxylase: TIA1EST1_01535.
Protoporphyrin <=> Magnesium protoporphyrin. ATP + Protoporphyrin + Magnesium cation + H2O <=> ADP + Orthophosphate + Magnesium protoporphyrin + 2 H+ (R03877, EC 6.6.1.1). Catalysed by magnesium chelatase subunit D: TIA1EST1_00515, TIA1EST1_03970; magnesium chelatase subunit I: TIA1EST1_00510, TIA1EST1_03965.
Heme <=> Heme O. Heme + H2O + trans,trans-Farnesyl diphosphate <=> Heme O + Diphosphate (R07411, EC 2.5.1.141). Catalysed by heme o synthase: TIA1EST1_07810.
Heme O <=> Heme A. Heme O + H2O + 2 Acceptor <=> Heme A + 2 Reduced acceptor (R07412, EC 1.17.99.9). Catalysed by heme a synthase: TIA1EST1_03265, TIA1EST1_07800.
Hydroxyproline <=> L-1-Pyrroline-3-hydroxy-5-carboxylate. Hydroxyproline + NAD+ <=> L-1-Pyrroline-3-hydroxy-5-carboxylate + NADH + H+ (R03291, EC 1.5.1.2). Catalysed by pyrroline-5-carboxylate reductase: TIA1EST1_01600.
Hydroxyproline <=> L-1-Pyrroline-3-hydroxy-5-carboxylate. Hydroxyproline + NADP+ <=> L-1-Pyrroline-3-hydroxy-5-carboxylate + NADPH + H+ (R03293, EC 1.5.1.2). Catalysed by pyrroline-5-carboxylate reductase: TIA1EST1_01600.
alpha-D-Ribose 1-phosphate <=> D-Ribose 5-phosphate (R01057, EC 5.4.2.2). Catalysed by phosphoglucomutase: TIA1EST1_05445.
UMP <=> Uridine. UMP + H2O <=> Uridine + Orthophosphate (R00963, EC 3.1.3.5). Catalysed by 5'-nucleotidase: TIA1EST1_09635.
UMP <=> Uracil. UMP + Diphosphate <=> Uracil + 5-Phospho-alpha-D-ribose 1-diphosphate (R00966, EC 2.4.2.9). Catalysed by uracil phosphoribosyltransferase: TIA1EST1_10730; pyrimidine operon attenuation protein / uracil phosphoribosyltransferase: TIA1EST1_04890.
UMP <=> Uridine. UTP + Uridine <=> UDP + UMP (R00967). Catalysed by uridine kinase: TIA1EST1_08515.
UMP <=> Uridine. GTP + Uridine <=> GDP + UMP (R00968, EC 2.7.1.48). Catalysed by uridine kinase: TIA1EST1_08515.
UMP <=> Uridine. ITP + Uridine <=> IDP + UMP (R00970). Catalysed by uridine kinase: TIA1EST1_08515.
UMP <=> Uridine. dGTP + Uridine <=> dGDP + UMP (R01880). Catalysed by uridine kinase: TIA1EST1_08515.
UMP <=> Uridine. dTTP + Uridine <=> dTDP + UMP (R02097). Catalysed by uridine kinase: TIA1EST1_08515.
UMP <=> Uridine. dCTP + Uridine <=> dCDP + UMP (R02327). Catalysed by uridine kinase: TIA1EST1_08515.
UMP <=> Uridine. dUTP + Uridine <=> dUDP + UMP (R02332). Catalysed by uridine kinase: TIA1EST1_08515.
Riboflavin <=> FMN. FMN + H2O <=> Riboflavin + Orthophosphate (R00548, EC 3.1.3.102). Catalysed by riboflavin kinase / FMN hydrolase: TIA1EST1_00310.
Thiamin diphosphate <=> Thiamin monophosphate. Thiamin diphosphate + H2O <=> Thiamin monophosphate + Orthophosphate (R00615, EC 3.6.1.-). Catalysed by ribosome biogenesis GTPase / thiamine phosphate phosphatase: TIA1EST1_06280.
Thiamin diphosphate <=> Thiamin triphosphate. Thiamin diphosphate + ADP <=> Thiamin triphosphate + AMP (R11319, EC 2.7.4.3). Catalysed by adenylate kinase: TIA1EST1_09020.
myo-Inositol <=> 2,4,6/3,5-Pentahydroxycyclohexanone. myo-Inositol + NAD+ <=> 2,4,6/3,5-Pentahydroxycyclohexanone + NADH + H+ (R01183, EC 1.1.1.18). Catalysed by myo-inositol 2-dehydrogenase / D-chiro-inositol 1-dehydrogenase: TIA1EST1_02330.
2,4,6/3,5-Pentahydroxycyclohexanone <=> 3D-3,5/4-Trihydroxycyclohexane-1,2-dione. 2,4,6/3,5-Pentahydroxycyclohexanone <=> 3D-3,5/4-Trihydroxycyclohexane-1,2-dione + H2O (R02782, EC 4.2.1.44). Catalysed by inosose dehydratase: TIA1EST1_02325.
3D-3,5/4-Trihydroxycyclohexane-1,2-dione <=> 5-Deoxy-D-glucuronate. 3D-3,5/4-Trihydroxycyclohexane-1,2-dione + H2O <=> 5-Deoxy-D-glucuronate (R08603, EC 3.7.1.22). Catalysed by 3D-(3,5/4)-trihydroxycyclohexane-1,2-dione acylhydrolase (decyclizing): TIA1EST1_02275.
5-Deoxy-D-glucuronate <=> 2-Deoxy-5-keto-D-gluconic acid (R08503, EC 5.3.1.30). Catalysed by 5-deoxy-glucuronate isomerase: TIA1EST1_02270.
Triacylated phosphatidyl-myo-inositol dimannoside <=> Triacylated phosphatidyl-myo-inositol trimannoside. GDP-D-mannose + Triacylated phosphatidyl-myo-inositol dimannoside <=> GDP + Triacylated phosphatidyl-myo-inositol trimannoside (R11994, EC 2.4.1.-). Catalysed by alpha-1,6-mannosyltransferase: TIA1EST1_08970.
2-Polyprenyl-6-methoxy-1,4-benzoquinone <=> 2-Polyprenyl-3-methyl-6-methoxy-1,4-benzoquinone. 2-Polyprenyl-6-methoxy-1,4-benzoquinone + S-Adenosyl-L-methionine <=> 2-Polyprenyl-3-methyl-6-methoxy-1,4-benzoquinone + S-Adenosyl-L-homocysteine (R08774). Catalysed by demethylmenaquinone methyltransferase / 2-methoxy-6-polyprenyl-1,4-benzoquinol methylase: TIA1EST1_09560.
Links Ubiquinol and Ubiquinone. 2 Ubiquinol + Oxygen + 4 H+ <=> 2 Ubiquinone + 2 H2O + 4 H+ (R11325, EC 7.1.1.7). Catalysed by cytochrome bd ubiquinol oxidase subunit I: TIA1EST1_00885; cytochrome bd ubiquinol oxidase subunit II: TIA1EST1_00880.
meso-2,6-Diaminoheptanedioate <=> UDP-N-acetylmuramoyl-L-alanyl-gamma-D-glutamyl-meso-2,6-diaminopimelate. ATP + UDP-N-acetylmuramoyl-L-alanyl-D-glutamate + meso-2,6-Diaminoheptanedioate <=> ADP + Orthophosphate + UDP-N-acetylmuramoyl-L-alanyl-gamma-D-glutamyl-meso-2,6-diaminopimelate (R02788, EC 6.3.2.13). Catalysed by UDP-N-acetylmuramoyl-L-alanyl-D-glutamate--2,6-diaminopimelate ligase: TIA1EST1_03805.
UDP-N-acetylmuramoyl-L-alanyl-gamma-D-glutamyl-meso-2,6-diaminopimelate <=> UDP-N-acetylmuramoyl-L-alanyl-D-glutamyl-6-carboxy-L-lysyl-D-alanyl-D-alanine. ATP + UDP-N-acetylmuramoyl-L-alanyl-gamma-D-glutamyl-meso-2,6-diaminopimelate + D-Alanyl-D-alanine <=> ADP + Orthophosphate + UDP-N-acetylmuramoyl-L-alanyl-D-glutamyl-6-carboxy-L-lysyl-D-alanyl-D-alanine (R04617, EC 6.3.2.10). Catalysed by UDP-N-acetylmuramoyl-tripeptide--D-alanyl-D-alanine ligase: TIA1EST1_03810.
UDP-N-acetylmuramoyl-L-alanyl-D-glutamyl-6-carboxy-L-lysyl-D-alanyl-D-alanine <=> Undecaprenyl-diphospho-N-acetylmuramoyl-L-alanyl-D-glutamyl-meso-2,6-diaminopimeloyl-D-alanyl-D-alanine. UDP-N-acetylmuramoyl-L-alanyl-D-glutamyl-6-carboxy-L-lysyl-D-alanyl-D-alanine + di-trans,poly-cis-Undecaprenyl phosphate <=> UMP + Undecaprenyl-diphospho-N-acetylmuramoyl-L-alanyl-D-glutamyl-meso-2,6-diaminopimeloyl-D-alanyl-D-alanine (R05630, EC 2.7.8.13). Catalysed by phospho-N-acetylmuramoyl-pentapeptide-transferase: TIA1EST1_03815.
Undecaprenyl-diphospho-N-acetylmuramoyl-L-alanyl-D-glutamyl-meso-2,6-diaminopimeloyl-D-alanyl-D-alanine <=> Undecaprenyl-diphospho-N-acetylmuramoyl-(N-acetylglucosamine)-L-alanyl-D-glutamyl-meso-2,6-diaminopimeloyl-D-alanyl-D-alanine. Undecaprenyl-diphospho-N-acetylmuramoyl-L-alanyl-D-glutamyl-meso-2,6-diaminopimeloyl-D-alanyl-D-alanine + UDP-N-acetyl-alpha-D-glucosamine <=> Undecaprenyl-diphospho-N-acetylmuramoyl-(N-acetylglucosamine)-L-alanyl-D-glutamyl-meso-2,6-diaminopimeloyl-D-alanyl-D-alanine + UDP (R05032, EC 2.4.1.227). Catalysed by UDP-N-acetylglucosamine--N-acetylmuramyl-(pentapeptide) pyrophosphoryl-undecaprenol N-acetylglucosamine transferase: TIA1EST1_03830.
Sucrose <=> D-Glucose + D-Fructose. Sucrose + H2O <=> D-Fructose + D-Glucose (R00801, EC 3.2.1.20). Catalysed by alpha-glucosidase: TIA1EST1_07980, TIA1EST1_11500.
Sucrose <=> D-Fructose. Sucrose + Amylose <=> D-Fructose + Amylose (R01823, EC 2.4.1.4). Catalysed by amylosucrase: TIA1EST1_04420.
alpha,alpha-Trehalose <=> D-Glucose. alpha,alpha-Trehalose + Orthophosphate <=> D-Glucose + beta-D-Glucose 1-phosphate (R02727, EC 2.4.1.64). Catalysed by alpha,alpha-trehalose phosphorylase: TIA1EST1_05460.
UDP-glucose <=> alpha,alpha'-Trehalose 6-phosphate. UDP-glucose + alpha-D-Glucose 6-phosphate <=> UDP + alpha,alpha'-Trehalose 6-phosphate (R02737, EC 2.4.1.15). Catalysed by trehalose 6-phosphate synthase: TIA1EST1_04725.
alpha,alpha'-Trehalose 6-phosphate <=> alpha,alpha-Trehalose. alpha,alpha'-Trehalose 6-phosphate + H2O <=> alpha,alpha-Trehalose + Orthophosphate (R02778, EC 3.1.3.12). Catalysed by trehalose 6-phosphate phosphatase: TIA1EST1_04730.
3-Hydroxyanthranilate <=> Cinnavalininate. 2 3-Hydroxyanthranilate + 4 Oxygen <=> Cinnavalininate + 2 Superoxide + 2 Hydrogen peroxide + 2 H+ (R02670, EC 1.11.1.6). Catalysed by catalase: TIA1EST1_00495.
Nicotinate D-ribonucleotide <=> Nicotinate. Nicotinate D-ribonucleotide + Diphosphate + ADP + Orthophosphate <=> Nicotinate + 5-Phospho-alpha-D-ribose 1-diphosphate + ATP + H2O + H+ (R01724, EC 6.3.4.21). Catalysed by nicotinate phosphoribosyltransferase: TIA1EST1_08290.
Nicotinate <=> Nicotinamide. Nicotinamide + H2O <=> Nicotinate + Ammonia (R01268, EC 3.5.1.19). Catalysed by nicotinamidase/pyrazinamidase: TIA1EST1_04880.
Nicotinate D-ribonucleotide <=> Deamino-NAD+. Deamino-NAD+ + H2O <=> AMP + Nicotinate D-ribonucleotide (R03004, EC 3.6.1.22). Catalysed by NAD+ diphosphatase: TIA1EST1_06550.
Nicotinate D-ribonucleotide <=> Nicotinate D-ribonucleoside. Nicotinate D-ribonucleotide + H2O <=> Nicotinate D-ribonucleoside + Orthophosphate (R03346, EC 3.1.3.5). Catalysed by 5'-nucleotidase: TIA1EST1_09635.
Nicotinate D-ribonucleoside <=> Nicotinate. Nicotinate D-ribonucleoside + Orthophosphate <=> Nicotinate + alpha-D-Ribose 1-phosphate + H+ (R02295, EC 2.4.2.1). Catalysed by purine-nucleoside phosphorylase: TIA1EST1_08500.
NAD+ <=> NADP+. ATP + NAD+ <=> ADP + NADP+ (R00104, EC 2.7.1.23). Catalysed by NAD+ kinase: TIA1EST1_06955.
NAD+ <=> NADP+. NADPH + NAD+ + H+ <=> NADP+ + NADH + H+ (R13176, EC 7.1.1.1). Catalysed by proton-translocating NAD(P)+ transhydrogenase subunit alpha: pntA (TIA1EST1_03150); proton-translocating NAD(P)+ transhydrogenase subunit beta: pntB (TIA1EST1_03155).
dGDP <=> dGTP. dGTP + Pyruvate <=> dGDP + Phosphoenolpyruvate (R01858, EC 2.7.1.40). Catalysed by pyruvate kinase: TIA1EST1_03885.
dGDP <=> dGMP. ATP + dGMP <=> ADP + dGDP (R02090, EC 2.7.4.8). Catalysed by guanylate kinase: TIA1EST1_05875.
dCDP <=> dCMP. ATP + dCMP <=> ADP + dCDP (R01665, EC 2.7.4.25). Catalysed by CMP/dCMP kinase: TIA1EST1_05970.
Links Enzyme N6-(lipoyl)lysine + 4-Methyl-2-oxopentanoate and [Dihydrolipoyllysine-residue (2-methylpropanoyl)transferase] S-(3-methylbutanoyl)dihydrolipoyllysine. 4-Methyl-2-oxopentanoate + Enzyme N6-(lipoyl)lysine <=> [Dihydrolipoyllysine-residue (2-methylpropanoyl)transferase] S-(3-methylbutanoyl)dihydrolipoyllysine + CO2 (R01702, EC 1.2.4.4). Catalysed by 2-oxoisovalerate dehydrogenase E1 component subunit alpha: TIA1EST1_10250; 2-oxoisovalerate dehydrogenase E1 component subunit beta: TIA1EST1_10245.
L-Alanine <=> Pyruvate. L-Alanine + NAD+ + H2O <=> Pyruvate + Ammonia + NADH + H+ (R00396, EC 1.4.1.1). Catalysed by alanine dehydrogenase: TIA1EST1_11180, TIA1EST1_11215.
L-Alanine <=> D-Alanine (R00401, EC 5.1.1.1). Catalysed by alanine racemase: TIA1EST1_11275.
L-Citrulline <=> L-Arginine. L-Arginine + H2O <=> L-Citrulline + Ammonia (R00552, EC 3.5.3.6). Catalysed by arginine deiminase: TIA1EST1_02965.
4-Guanidinobutanoate <=> 4-Aminobutanoate. L-Arginine + 4-Aminobutanoate <=> L-Ornithine + 4-Guanidinobutanoate (R01989, EC 2.1.4.1). Catalysed by glycine amidinotransferase: TIA1EST1_03180.
Indole <=> L-Tryptophan. L-Tryptophan + H2O <=> Indole + Pyruvate + Ammonia (R00673, EC 4.1.99.1). Catalysed by tryptophanase: tnaA (TIA1EST1_05245).
Indole <=> L-Tryptophan. L-Serine + Indole <=> L-Tryptophan + H2O (R00674, EC 4.2.1.20). Catalysed by tryptophan synthase alpha chain: TIA1EST1_05580; tryptophan synthase beta chain: TIA1EST1_05575.
Pyridoxamine phosphate <=> Pyridoxamine. ATP + Pyridoxamine <=> ADP + Pyridoxamine phosphate (R02493, EC 2.7.1.35). Catalysed by pyridoxine kinase: TIA1EST1_06055, TIA1EST1_08465.
O-Phospho-L-serine <=> L-Cysteine. O-Phospho-L-serine + Hydrogen sulfide <=> L-Cysteine + Orthophosphate (R07274, EC 2.5.1.47). Catalysed by cysteine synthase: TIA1EST1_04735.
Thiamine <=> 5-(2-Hydroxyethyl)-4-methylthiazole + 4-Amino-5-hydroxymethyl-2-methylpyrimidine. Thiamine + H2O <=> 4-Amino-5-hydroxymethyl-2-methylpyrimidine + 5-(2-Hydroxyethyl)-4-methylthiazole + H+ (R02133, EC 3.5.99.2). Catalysed by thiaminase (transcriptional activator TenA): TIA1EST1_07570.
